A KEGG organism pathway
Organism: Luteibacter anthropi (Prokaryotes > Bacteria > other Gammaproteobacteria > Luteibacter) (part 2 of 2)
The steps and any description are KEGG's general ones. This genome's genes are matched to them by orthology.

[Further reactions]
  Hydroxymethylbilane <=> Uroporphyrinogen III. Hydroxymethylbilane <=> Uroporphyrinogen III + H2O (R03165, EC 4.2.1.75). Catalysed by uroporphyrinogen-III synthase: KR767_09625.
  Isocitrate <=> Glyoxylate. Isocitrate <=> Succinate + Glyoxylate (R00479, EC 4.1.3.1). Catalysed by isocitrate/methylisocitrate lyase: aceA.
  Isocitrate <=> 2-Oxoglutarate. Isocitrate + NAD+ <=> 2-Oxoglutarate + CO2 + NADH + H+ (R00709, EC 1.1.1.41). Catalysed by isocitrate dehydrogenase (NAD+): KR767_13525.
  3-Phospho-D-glycerate <=> 3-Phosphonooxypyruvate. 3-Phospho-D-glycerate + NAD+ <=> 3-Phosphonooxypyruvate + NADH + H+ (R01513, EC 1.1.1.95). Catalysed by D-3-phosphoglycerate dehydrogenase / 2-oxoglutarate reductase: serA (KR767_01235).
  D-Fructose 6-phosphate <=> D-Erythrose 4-phosphate. D-Fructose 6-phosphate + Orthophosphate <=> Acetyl phosphate + D-Erythrose 4-phosphate + H2O (R00761, EC 4.1.2.22). Catalysed by xylulose-5-phosphate/fructose-6-phosphate phosphoketolase: KR767_15290.
  D-Fructose 6-phosphate <=> D-Fructose 1,6-bisphosphate. Diphosphate + D-Fructose 6-phosphate <=> Orthophosphate + D-Fructose 1,6-bisphosphate (R00764, EC 2.7.1.90). Catalysed by ATP-dependent phosphofructokinase / diphosphate-dependent phosphofructokinase: KR767_04020.
  D-Ribose 5-phosphate <=> 5-Phospho-alpha-D-ribose 1-diphosphate. ATP + D-Ribose 5-phosphate <=> AMP + 5-Phospho-alpha-D-ribose 1-diphosphate (R01049, EC 2.7.6.1). Catalysed by ribose-phosphate pyrophosphokinase: KR767_02290.
  Hydrogen sulfide + O-Acetyl-L-serine <=> Acetate + L-Cysteine. O-Acetyl-L-serine + Hydrogen sulfide <=> L-Cysteine + Acetate (R00897, EC 2.5.1.47). Catalysed by cysteine synthase: cysK (KR767_04750), KR767_12075.
  L-Serine <=> 5,10-Methylenetetrahydromethanopterin. L-Serine + 5,6,7,8-Tetrahydromethanopterin <=> 5,10-Methylenetetrahydromethanopterin + Glycine + H2O (R09099, EC 2.1.2.1). Catalysed by glycine hydroxymethyltransferase: KR767_11370.
  2-Phospho-D-glycerate <=> 3-Phospho-D-glycerate (R01518, EC 5.4.2.11). Catalysed by 2,3-bisphosphoglycerate-dependent phosphoglycerate mutase: gpmA (KR767_08255); 2,3-bisphosphoglycerate-dependent phosphoglycerate mutase: KR767_06105.
  alpha-D-Glucose 6-phosphate <=> beta-D-Fructose 6-phosphate (R02740, EC 5.3.1.9). Catalysed by glucose-6-phosphate isomerase: pgi.
  Homogentisate <=> 4-Maleylacetoacetate. Homogentisate + Oxygen <=> 4-Maleylacetoacetate (R02519, EC 1.13.11.5). Catalysed by homogentisate 1,2-dioxygenase: hmgA (KR767_03065).
  4-Maleylacetoacetate <=> 4-Fumarylacetoacetate (R03181, EC 5.2.1.2). Catalysed by maleylacetoacetate isomerase: maiA (KR767_02985).
  3-Fumarylpyruvate <=> Fumarate + Pyruvate. 3-Fumarylpyruvate + H2O <=> Fumarate + Pyruvate (R01085, EC 3.7.1.20). Catalysed by fumarylpyruvate hydrolase: KR767_09890.
  S-(Hydroxymethyl)glutathione <=> S-Formylglutathione. S-(Hydroxymethyl)glutathione + NAD+ <=> S-Formylglutathione + NADH + H+ (R06983, EC 1.1.1.284). Catalysed by S-(hydroxymethyl)glutathione dehydrogenase / alcohol dehydrogenase: KR767_20080.
  S-Formylglutathione <=> Formate. S-Formylglutathione + H2O <=> Formate + Glutathione (R00527, EC 3.1.2.12). Catalysed by S-formylglutathione hydrolase: fghA (KR767_20555).
  D-Gluconic acid <=> 6-Phospho-D-gluconate. ATP + D-Gluconic acid <=> ADP + 6-Phospho-D-gluconate (R01737, EC 2.7.1.12). Catalysed by gluconokinase: KR767_05160.
  D-Gluconic acid <=> 2-Keto-D-gluconic acid. D-Gluconic acid + NADP+ <=> 2-Keto-D-gluconic acid + NADPH + H+ (R01739, EC 1.1.1.215). Catalysed by glyoxylate/hydroxypyruvate/2-ketogluconate reductase: KR767_15115.
  L-Aspartate 4-semialdehyde <=> (2S,4S)-4-Hydroxy-2,3,4,5-tetrahydrodipicolinate. L-Aspartate 4-semialdehyde + Pyruvate <=> (2S,4S)-4-Hydroxy-2,3,4,5-tetrahydrodipicolinate + H2O (R10147, EC 4.3.3.7). Catalysed by 4-hydroxy-tetrahydrodipicolinate synthase: dapA (KR767_13560).
  3-Hydroxypimeloyl-CoA <=> 3-Oxopimeloyl-CoA. 3-Hydroxypimeloyl-CoA + NAD+ <=> 3-Oxopimeloyl-CoA + NADH + H+ (R05305, EC 1.1.1.35). Catalysed by 3-hydroxyacyl-CoA dehydrogenase / enoyl-CoA hydratase / 3-hydroxybutyryl-CoA epimerase: KR767_19875; 3-hydroxyacyl-CoA dehydrogenase: KR767_17905.
  3-Oxopimeloyl-CoA <=> Glutaryl-CoA. 3-Oxopimeloyl-CoA + CoA <=> Glutaryl-CoA + Acetyl-CoA (R05586, EC 2.3.1.16). Catalysed by acetyl-CoA acyltransferase: KR767_17910.
  Ammonia <=> L-Glutamine. ATP + L-Glutamate + Ammonia <=> ADP + Orthophosphate + L-Glutamine (R00253, EC 6.3.1.2). Catalysed by glutamine synthetase: glnA (KR767_06215).
  Acrylic acid <=> Acrylamide. Acrylic acid + Ammonia <=> Acrylamide + H2O (R05551, EC 3.5.1.4). Catalysed by amidase: KR767_14980.
  3'-Phosphoadenylyl sulfate <=> Adenylyl sulfate. 3'-Phosphoadenylyl sulfate + H2O <=> Adenylyl sulfate + Orthophosphate (R00508, EC 3.1.3.7). Catalysed by 3'(2'), 5'-bisphosphate nucleotidase: cysQ (KR767_11460).
  O-Succinyl-L-homoserine + Hydrogen sulfide <=> L-Homocysteine + Succinate (R01288, EC 2.5.1.48). Catalysed by cystathionine gamma-synthase: metB (KR767_12085).
  Thiosulfate <=> Sulfite. Thiosulfate + Cyanide ion <=> Sulfite + Thiocyanate (R01931, EC 2.8.1.1). Catalysed by thiosulfate/3-mercaptopyruvate sulfurtransferase: KR767_11840.
  D-Glucose 1-phosphate <=> UDP-glucose. UTP + D-Glucose 1-phosphate <=> Diphosphate + UDP-glucose (R00289, EC 2.7.7.9). Catalysed by UTP--glucose-1-phosphate uridylyltransferase: KR767_14975.
  UDP-glucose <=> UDP-glucuronate. UDP-glucose + H2O + 2 NAD+ <=> UDP-glucuronate + 2 NADH + 2 H+ (R00286, EC 1.1.1.22). Catalysed by UDPglucose 6-dehydrogenase: KR767_19890.
  Ethanol <=> Acetaldehyde. Ethanol + NADP+ <=> Acetaldehyde + NADPH + H+ (R00746, EC 1.1.1.2). Catalysed by alcohol dehydrogenase (NADP+): KR767_06855.
  Ethanol <=> Acetaldehyde. Ethanol + NAD+ <=> Acetaldehyde + NADH + H+ (R00754, EC 1.1.1.1). Catalysed by S-(hydroxymethyl)glutathione dehydrogenase / alcohol dehydrogenase: KR767_20080.
  D-Fructose 1-phosphate <=> Glycerone phosphate. D-Fructose 1-phosphate <=> Glycerone phosphate + D-Glyceraldehyde (R02568, EC 4.1.2.13). Catalysed by fructose-bisphosphate aldolase, class I: KR767_03030; fructose-bisphosphate aldolase, class I: KR767_13755.
  alpha-D-Glucose <=> beta-D-Glucose (R01602, EC 5.1.3.3). Catalysed by aldose 1-epimerase: KR767_00600, KR767_10275, KR767_17770.
  beta-D-Glucose <=> beta-D-Glucose 6-phosphate. ATP + beta-D-Glucose <=> ADP + beta-D-Glucose 6-phosphate (R01600, EC 2.7.1.2). Catalysed by glucokinase: glk (KR767_07430), KR767_07865, glk (KR767_08770).
  alpha-D-Glucose <=> alpha-D-Glucose 6-phosphate. ATP + alpha-D-Glucose <=> ADP + alpha-D-Glucose 6-phosphate (R01786, EC 2.7.1.2). Catalysed by glucokinase: glk, KR767_07865.
  D-Glucose 1-phosphate <=> alpha-D-Glucose 6-phosphate (R00959, EC 5.4.2.2). Catalysed by phosphoglucomutase: pgm (KR767_16140); phosphomannomutase / phosphoglucomutase: KR767_02890, KR767_05845.
  Butanoyl-CoA <=> Crotonoyl-CoA. Butanoyl-CoA + NAD+ <=> Crotonoyl-CoA + NADH + H+ (R01171, EC 1.3.1.44). Catalysed by enoyl-[acyl-carrier protein] reductase / trans-2-enoyl-CoA reductase (NAD+): KR767_00110.
  myo-Inositol <=> 2,4,6/3,5-Pentahydroxycyclohexanone. myo-Inositol + NAD+ <=> 2,4,6/3,5-Pentahydroxycyclohexanone + NADH + H+ (R01183, EC 1.1.1.18). Catalysed by myo-inositol 2-dehydrogenase / D-chiro-inositol 1-dehydrogenase: KR767_03415, iolG (KR767_03420).
  2,4,6/3,5-Pentahydroxycyclohexanone <=> 3D-3,5/4-Trihydroxycyclohexane-1,2-dione. 2,4,6/3,5-Pentahydroxycyclohexanone <=> 3D-3,5/4-Trihydroxycyclohexane-1,2-dione + H2O (R02782, EC 4.2.1.44). Catalysed by inosose dehydratase: iolE (KR767_03455).
  3D-3,5/4-Trihydroxycyclohexane-1,2-dione <=> 5-Deoxy-D-glucuronate. 3D-3,5/4-Trihydroxycyclohexane-1,2-dione + H2O <=> 5-Deoxy-D-glucuronate (R08603, EC 3.7.1.22). Catalysed by 3D-(3,5/4)-trihydroxycyclohexane-1,2-dione acylhydrolase (decyclizing): iolD (KR767_03450).
  5-Deoxy-D-glucuronate <=> 2-Deoxy-5-keto-D-gluconic acid (R08503, EC 5.3.1.30). Catalysed by 5-deoxy-glucuronate isomerase: iolB (KR767_03460).
  2-Deoxy-5-keto-D-gluconic acid <=> 2-Deoxy-5-keto-D-gluconic acid 6-phosphate. 2-Deoxy-5-keto-D-gluconic acid + ATP <=> 2-Deoxy-5-keto-D-gluconic acid 6-phosphate + ADP (R05661, EC 2.7.1.92). Catalysed by 5-dehydro-2-deoxygluconokinase: iolC (KR767_03445).
  Benzoyl phosphate <=> Benzoate. Benzoyl phosphate + H2O <=> Benzoate + Orthophosphate (R01421, EC 3.6.1.7). Catalysed by acylphosphatase: KR767_01730.
  Pyridoxine <=> Pyridoxal. Pyridoxine + NADP+ <=> Pyridoxal + NADPH + H+ (R01708, EC 1.1.1.65). Catalysed by pyridoxine 4-dehydrogenase: KR767_10710.
  Pyridoxamine <=> Pyridoxal. Pyridoxamine + H2O + Oxygen <=> Pyridoxal + Ammonia + Hydrogen peroxide (R01710, EC 1.4.3.5). Catalysed by pyridoxamine 5'-phosphate oxidase: pdxH (KR767_01650).
  Pyridoxine <=> Pyridoxal. Pyridoxine + Oxygen <=> Pyridoxal + Hydrogen peroxide (R01711, EC 1.4.3.5). Catalysed by pyridoxamine 5'-phosphate oxidase: pdxH.
  L-Homoserine <=> O-Phospho-L-homoserine. ATP + L-Homoserine <=> ADP + O-Phospho-L-homoserine (R01771, EC 2.7.1.39). Catalysed by homoserine kinase: KR767_05500.
  O-Phospho-L-homoserine <=> L-Threonine. O-Phospho-L-homoserine + H2O <=> L-Threonine + Orthophosphate (R01466, EC 4.2.3.1). Catalysed by threonine synthase: thrC (KR767_05505).
  L-Homoserine <=> L-Aspartate 4-semialdehyde. L-Homoserine + NAD+ <=> L-Aspartate 4-semialdehyde + NADH + H+ (R01773, EC 1.1.1.3). Catalysed by homoserine dehydrogenase: KR767_05495, KR767_12090.
  L-Homoserine <=> L-Aspartate 4-semialdehyde. L-Homoserine + NADP+ <=> L-Aspartate 4-semialdehyde + NADPH + H+ (R01775, EC 1.1.1.3). Catalysed by homoserine dehydrogenase: KR767_05495, KR767_12090.
  L-Homoserine <=> O-Succinyl-L-homoserine. Succinyl-CoA + L-Homoserine <=> CoA + O-Succinyl-L-homoserine (R01777, EC 2.3.1.46). Catalysed by homoserine O-acetyltransferase/O-succinyltransferase: KR767_12080, KR767_19470.
  N-Succinyl-LL-2,6-diaminoheptanedioate <=> LL-2,6-Diaminoheptanedioate. N-Succinyl-LL-2,6-diaminoheptanedioate + H2O <=> Succinate + LL-2,6-Diaminoheptanedioate (R02734, EC 3.5.1.18). Catalysed by succinyl-diaminopimelate desuccinylase: dapE (KR767_12395).
  LL-2,6-Diaminoheptanedioate <=> meso-2,6-Diaminoheptanedioate (R02735, EC 5.1.1.7). Catalysed by diaminopimelate epimerase: dapF (KR767_06950).
  meso-2,6-Diaminoheptanedioate <=> L-Lysine. meso-2,6-Diaminoheptanedioate <=> L-Lysine + CO2 (R00451, EC 4.1.1.20). Catalysed by bifunctional diaminopimelate decarboxylase / aspartate kinase: KR767_11535.
  2-Carboxy-2,5-dihydro-5-oxofuran-2-acetate <=> 2-Oxo-2,3-dihydrofuran-5-acetate. 2-Carboxy-2,5-dihydro-5-oxofuran-2-acetate <=> 2-Oxo-2,3-dihydrofuran-5-acetate + CO2 (R03470, EC 4.1.1.44). Catalysed by 4-carboxymuconolactone decarboxylase: KR767_09295.
  3-Hydroxy-3-(4-methylpent-3-en-1-yl)glutaryl-CoA <=> 7-Methyl-3-oxo-6-octenoyl-CoA. 3-Hydroxy-3-(4-methylpent-3-en-1-yl)glutaryl-CoA <=> 7-Methyl-3-oxo-6-octenoyl-CoA + Acetate (R08090, EC 4.1.3.4). Catalysed by hydroxymethylglutaryl-CoA lyase: KR767_14580.
  7-Methyl-3-oxo-6-octenoyl-CoA <=> 5-Methylhex-4-enoyl-CoA + Acetyl-CoA. 7-Methyl-3-oxo-6-octenoyl-CoA + CoA <=> 5-Methylhex-4-enoyl-CoA + Acetyl-CoA (R08091, EC 2.3.1.16). Catalysed by acetyl-CoA acyltransferase: KR767_17910.
  (2E)-5-Methylhexa-2,4-dienoyl-CoA <=> 3-Hydroxy-5-methylhex-4-enoyl-CoA. (2E)-5-Methylhexa-2,4-dienoyl-CoA + H2O <=> 3-Hydroxy-5-methylhex-4-enoyl-CoA (R08093, EC 4.2.1.17). Catalysed by 3-hydroxyacyl-CoA dehydrogenase / enoyl-CoA hydratase / 3-hydroxybutyryl-CoA epimerase: KR767_19875.
  3-Hydroxy-5-methylhex-4-enoyl-CoA <=> 5-Methyl-3-oxo-4-hexenoyl-CoA. 3-Hydroxy-5-methylhex-4-enoyl-CoA + NAD+ <=> 5-Methyl-3-oxo-4-hexenoyl-CoA + NADH + H+ (R08094, EC 1.1.1.35). Catalysed by 3-hydroxyacyl-CoA dehydrogenase / enoyl-CoA hydratase / 3-hydroxybutyryl-CoA epimerase: KR767_19875.
  5-Methyl-3-oxo-4-hexenoyl-CoA <=> 3-Methylcrotonyl-CoA. 5-Methyl-3-oxo-4-hexenoyl-CoA + CoA <=> 3-Methylcrotonyl-CoA + Acetyl-CoA (R08095, EC 2.3.1.16). Catalysed by acetyl-CoA acyltransferase: KR767_17910.
  O-Phospho-L-serine <=> 3-Phosphonooxypyruvate. O-Phospho-L-serine + 2-Oxoglutarate <=> 3-Phosphonooxypyruvate + L-Glutamate (R04173, EC 2.6.1.52). Catalysed by phosphoserine aminotransferase: serC (KR767_00685).
  2,3,4,5-Tetrahydrodipicolinate <=> (2S,4S)-4-Hydroxy-2,3,4,5-tetrahydrodipicolinate. 2,3,4,5-Tetrahydrodipicolinate + NAD+ + H2O <=> (2S,4S)-4-Hydroxy-2,3,4,5-tetrahydrodipicolinate + NADH + H+ (R04198, EC 1.17.1.8). Catalysed by 4-hydroxy-tetrahydrodipicolinate reductase: dapB (KR767_18565).
  2,3,4,5-Tetrahydrodipicolinate <=> (2S,4S)-4-Hydroxy-2,3,4,5-tetrahydrodipicolinate. 2,3,4,5-Tetrahydrodipicolinate + NADP+ + H2O <=> (2S,4S)-4-Hydroxy-2,3,4,5-tetrahydrodipicolinate + NADPH + H+ (R04199, EC 1.17.1.8). Catalysed by 4-hydroxy-tetrahydrodipicolinate reductase: dapB.
  Protoanemonin <=> cis-Acetylacrylate. Protoanemonin + H2O <=> cis-Acetylacrylate (R05510, EC 3.1.1.45). Catalysed by carboxymethylenebutenolidase: KR767_05240.
  2,3,4,5-Tetrahydrodipicolinate <=> N-Succinyl-2-L-amino-6-oxoheptanedioate. Succinyl-CoA + 2,3,4,5-Tetrahydrodipicolinate + H2O <=> CoA + N-Succinyl-2-L-amino-6-oxoheptanedioate (R04365, EC 2.3.1.117). Catalysed by 2,3,4,5-tetrahydropyridine-2,6-dicarboxylate N-succinyltransferase: KR767_06030, dapD (KR767_12385).
  N-Succinyl-LL-2,6-diaminoheptanedioate <=> N-Succinyl-2-L-amino-6-oxoheptanedioate. N-Succinyl-LL-2,6-diaminoheptanedioate + 2-Oxoglutarate <=> N-Succinyl-2-L-amino-6-oxoheptanedioate + L-Glutamate (R04475, EC 2.6.1.17). Catalysed by acetylornithine/N-succinyldiaminopimelate aminotransferase: KR767_03995.
  cis-4-Carboxymethylenebut-2-en-4-olide <=> 2-Maleylacetate. cis-4-Carboxymethylenebut-2-en-4-olide + H2O <=> 2-Maleylacetate (R03893, EC 3.1.1.45). Catalysed by carboxymethylenebutenolidase: KR767_05240.
  1,2-Dichloroethane <=> 2-Chloroethanol. 1,2-Dichloroethane + H2O <=> 2-Chloroethanol + Hydrochloric acid (R05284, EC 3.8.1.5). Catalysed by haloalkane dehalogenase: KR767_06585.
  Chloroacetaldehyde <=> Chloroacetic acid. Chloroacetaldehyde + NAD+ + H2O <=> Chloroacetic acid + NADH + H+ (R05286, EC 1.2.1.3). Catalysed by aldehyde dehydrogenase (NAD+): KR767_20620.
  trans-1,3-Dichloropropene <=> trans-3-Chloro-2-propene-1-ol. trans-1,3-Dichloropropene + H2O <=> trans-3-Chloro-2-propene-1-ol + Hydrochloric acid (R05367, EC 3.8.1.5). Catalysed by haloalkane dehalogenase: KR767_06585.
  trans-3-Chloro-2-propene-1-ol <=> trans-3-Chloroallyl aldehyde. trans-3-Chloro-2-propene-1-ol + NAD+ <=> trans-3-Chloroallyl aldehyde + NADH + H+ (R05233, EC 1.1.1.1). Catalysed by S-(hydroxymethyl)glutathione dehydrogenase / alcohol dehydrogenase: KR767_20080.
  trans-3-Chloroallyl aldehyde <=> trans-3-Chloroacrylic acid. trans-3-Chloroallyl aldehyde + H2O <=> trans-3-Chloroacrylic acid + 2 H+ (R05237, EC 1.2.1.3). Catalysed by aldehyde dehydrogenase (NAD+): KR767_20620.
  cis-1,3-Dichloropropene <=> cis-3-Chloro-2-propene-1-ol. cis-1,3-Dichloropropene + H2O <=> cis-3-Chloro-2-propene-1-ol + Hydrochloric acid (R05368, EC 3.8.1.5). Catalysed by haloalkane dehalogenase: KR767_06585.
  cis-3-Chloro-2-propene-1-ol <=> cis-3-Chloroallyl aldehyde. cis-3-Chloro-2-propene-1-ol + NAD+ <=> cis-3-Chloroallyl aldehyde + NADH + H+ (R05234, EC 1.1.1.1). Catalysed by S-(hydroxymethyl)glutathione dehydrogenase / alcohol dehydrogenase: KR767_20080.
  cis-3-Chloroallyl aldehyde <=> cis-3-Chloroacrylic acid. cis-3-Chloroallyl aldehyde + H2O <=> cis-3-Chloroacrylic acid + 2 H+ (R05238, EC 1.2.1.3). Catalysed by aldehyde dehydrogenase (NAD+): KR767_20620.
  1,3,4,6-Tetrachloro-1,4-cyclohexadiene <=> 2,4,5-Trichloro-2,5-cyclohexadiene-1-ol. 1,3,4,6-Tetrachloro-1,4-cyclohexadiene + H2O <=> 2,4,5-Trichloro-2,5-cyclohexadiene-1-ol + Hydrochloric acid (R05369, EC 3.8.1.5). Catalysed by haloalkane dehalogenase: KR767_06585.
  2,4,5-Trichloro-2,5-cyclohexadiene-1-ol <=> 2,5-Dichloro-2,5-cyclohexadiene-1,4-diol. 2,4,5-Trichloro-2,5-cyclohexadiene-1-ol + H2O <=> 2,5-Dichloro-2,5-cyclohexadiene-1,4-diol + Hydrochloric acid (R05370, EC 3.8.1.5). Catalysed by haloalkane dehalogenase: KR767_06585.
  Benzoylacetyl-CoA <=> Benzoyl-CoA. Benzoylacetyl-CoA + CoA <=> Benzoyl-CoA + Acetyl-CoA (R05506, EC 2.3.1.16). Catalysed by acetyl-CoA acyltransferase: KR767_17910.
  Phenylpropanoate <=> cis-3-(Carboxy-ethyl)-3,5-cyclo-hexadiene-1,2-diol. Phenylpropanoate + Oxygen + NADH + H+ <=> cis-3-(Carboxy-ethyl)-3,5-cyclo-hexadiene-1,2-diol + NAD+ (R06782, EC 1.14.12.19). Catalysed by 3-phenylpropionate/trans-cinnamate dioxygenase ferredoxin component: KR767_11700.
  cis-2-Chloro-4-carboxymethylenebut-2-en-1,4-olide <=> 2-Chloromaleylacetate. cis-2-Chloro-4-carboxymethylenebut-2-en-1,4-olide + H2O <=> 2-Chloromaleylacetate (R05511, EC 3.1.1.45). Catalysed by carboxymethylenebutenolidase: KR767_05240.
  trans-4-Carboxymethylenebut-2-en-4-olide <=> 2-Maleylacetate. trans-4-Carboxymethylenebut-2-en-4-olide + H2O <=> 2-Maleylacetate (R06838, EC 3.1.1.45). Catalysed by carboxymethylenebutenolidase: KR767_05240.
  2,5-Dichloro-carboxymethylenebut-2-en-4-olide <=> 2,5-Dichloro-4-oxohex-2-enedioate. 2,5-Dichloro-carboxymethylenebut-2-en-4-olide + H2O <=> 2,5-Dichloro-4-oxohex-2-enedioate (R06835, EC 3.1.1.45). Catalysed by carboxymethylenebutenolidase: KR767_05240.
  1-Hydroxymethylnaphthalene <=> 1-Naphthaldehyde. 1-Hydroxymethylnaphthalene + NAD+ <=> 1-Naphthaldehyde + NADH + H+ (R06917, EC 1.1.1.1). Catalysed by S-(hydroxymethyl)glutathione dehydrogenase / alcohol dehydrogenase: KR767_20080.
  (2-Naphthyl)methanol <=> 2-Naphthaldehyde. (2-Naphthyl)methanol + NAD+ <=> 2-Naphthaldehyde + NADH + H+ (R06927, EC 1.1.1.1). Catalysed by S-(hydroxymethyl)glutathione dehydrogenase / alcohol dehydrogenase: KR767_20080.
  2-Phenylacetamide <=> Phenylacetic acid. 2-Phenylacetamide + H2O <=> Phenylacetic acid + Ammonia (R02540, EC 3.5.1.4). Catalysed by amidase: KR767_14980.
  beta-1,2,3,4,5,6-Hexachlorocyclohexane <=> beta-2,3,4,5,6-Pentachlorocyclohexanol. beta-1,2,3,4,5,6-Hexachlorocyclohexane + H2O <=> beta-2,3,4,5,6-Pentachlorocyclohexanol + Hydrochloric acid (R07669, EC 3.8.1.5). Catalysed by haloalkane dehalogenase: KR767_06585.
  beta-2,3,4,5,6-Pentachlorocyclohexanol <=> beta-2,3,5,6-Tetrachloro-1,4-cyclohexanediol. beta-2,3,4,5,6-Pentachlorocyclohexanol + H2O <=> beta-2,3,5,6-Tetrachloro-1,4-cyclohexanediol + Hydrochloric acid (R07670, EC 3.8.1.5). Catalysed by haloalkane dehalogenase: KR767_06585.
  Benzamide <=> Benzoate. Benzamide + H2O <=> Benzoate + Ammonia (R05590, EC 3.5.1.4). Catalysed by amidase: KR767_14980.
  Trinitrotoluene <=> 4-Hydroxylamino-2,6-dinitrotoluene. Trinitrotoluene + 2 NADPH + 2 H+ <=> 4-Hydroxylamino-2,6-dinitrotoluene + 2 NADP+ + H2O (R08014, EC 1.-.-.-). Catalysed by N-ethylmaleimide reductase: KR767_05990.
  Trinitrotoluene <=> 4-Hydroxylamino-2,6-dinitrotoluene. Trinitrotoluene + 2 NADH + 2 H+ <=> 4-Hydroxylamino-2,6-dinitrotoluene + 2 NAD+ + H2O (R08017, EC 1.-.-.-). Catalysed by N-ethylmaleimide reductase: KR767_05990.
  Trinitrotoluene <=> 2-Hydroxylamino-4,6-dinitrotoluene. Trinitrotoluene + 2 NADH + 2 H+ <=> 2-Hydroxylamino-4,6-dinitrotoluene + 2 NAD+ + H2O (R08042, EC 1.-.-.-). Catalysed by N-ethylmaleimide reductase: KR767_05990.
  5-Fluoromuconolactone <=> 2-Maleylacetate. 5-Fluoromuconolactone + H2O <=> 2-Maleylacetate + Hydrofluoric acid (R08120, EC 3.1.1.45). Catalysed by carboxymethylenebutenolidase: KR767_05240.
  4-Fluoromuconolactone <=> 2-Maleylacetate. 4-Fluoromuconolactone + H2O <=> 2-Maleylacetate + Hydrofluoric acid (R08121, EC 3.1.1.45). Catalysed by carboxymethylenebutenolidase: KR767_05240.
  2,3,5-Trichlorodienelactone <=> 2,3,5-Trichloromaleylacetate. 2,3,5-Trichlorodienelactone + H2O <=> 2,3,5-Trichloromaleylacetate (R09136, EC 3.1.1.45). Catalysed by carboxymethylenebutenolidase: KR767_05240.
  3-Chloro-2-methyldienelactone <=> 3-Chloro-2-methylmaleylacetate. 3-Chloro-2-methyldienelactone + H2O <=> 3-Chloro-2-methylmaleylacetate (R09220, EC 3.1.1.45). Catalysed by carboxymethylenebutenolidase: KR767_05240.
  2-Chloro-5-methyl-cis-dienelactone <=> 2-Chloro-5-methylmaleylacetate. 2-Chloro-5-methyl-cis-dienelactone + H2O <=> 2-Chloro-5-methylmaleylacetate (R09222, EC 3.1.1.45). Catalysed by carboxymethylenebutenolidase: KR767_05240.
  1D-chiro-Inositol <=> 1-Keto-D-chiro-inositol. 1D-chiro-Inositol + NAD+ <=> 1-Keto-D-chiro-inositol + NADH + H+ (R09951, EC 1.1.1.369). Catalysed by myo-inositol 2-dehydrogenase / D-chiro-inositol 1-dehydrogenase: KR767_03415, iolG.
  Methanesulfonic acid <=> Sulfite. Methanesulfonic acid + Reduced FMN + Oxygen <=> FMN + Sulfite + H2O + Formaldehyde (R10206, EC 1.14.14.34, 1.14.14.5). Catalysed by FMN reductase: msuE (KR767_00550).
  2-Aminoethylphosphonate <=> Phosphonoacetaldehyde. 2-Aminoethylphosphonate + Oxygen + H2O <=> Phosphonoacetaldehyde + Ammonia + Hydrogen peroxide (R13389, EC 1.5.3.27). Catalysed by 2-(methylaminoethyl)phosphonate oxidase: KR767_14150.
  3,24-Dioxocholest-4-en-26-oyl-CoA <=> 3-Oxochol-4-en-24-oyl-CoA. 3,24-Dioxocholest-4-en-26-oyl-CoA + CoA <=> 3-Oxochol-4-en-24-oyl-CoA + Propanoyl-CoA (R13467, EC 2.3.1.16). Catalysed by acetyl-CoA acyltransferase: KR767_17910.
  3,22-Dioxochol-4-en-24-oyl-CoA <=> 3-Oxopregnene-20-carboxyl-CoA. 3,22-Dioxochol-4-en-24-oyl-CoA + CoA <=> 3-Oxopregnene-20-carboxyl-CoA + Acetyl-CoA (R13471, EC 2.3.1.16). Catalysed by acetyl-CoA acyltransferase: KR767_17910.
  3-[(3aS,4S,5R,7aS)-5-Hydroxy-7a-methyl-1-oxooctahydro-1H-inden-4-yl]-3-oxopropanoyl-CoA <=> (3aS,4S,5R,7aS)-5-Hydroxy-7a-methyl-1-oxooctahydro-1H-indene-4-carboxyl-CoA + Acetyl-CoA. 3-[(3aS,4S,5R,7aS)-5-Hydroxy-7a-methyl-1-oxooctahydro-1H-inden-4-yl]-3-oxopropanoyl-CoA + CoA <=> (3aS,4S,5R,7aS)-5-Hydroxy-7a-methyl-1-oxooctahydro-1H-indene-4-carboxyl-CoA + Acetyl-CoA (R13479, EC 2.3.1.16). Catalysed by acetyl-CoA acyltransferase: KR767_17910.
  9-Carboxy-6-methyl-3,7-dioxononanoyl-CoA <=> 7-Carboxy-4-methyl-5-oxoheptanoyl-CoA. 9-Carboxy-6-methyl-3,7-dioxononanoyl-CoA + CoA <=> 7-Carboxy-4-methyl-5-oxoheptanoyl-CoA + Acetyl-CoA (R13483, EC 2.3.1.16). Catalysed by acetyl-CoA acyltransferase: KR767_17910.

The pathway described above: Microbial metabolism in diverse environments - Luteibacter anthropi
KEGG pathway lanh01120

[Modules complete in this genome]
  Pentose phosphate pathway (Pentose phosphate cycle) (M00004)
  Pentose phosphate pathway, oxidative phase, glucose-6P => ribulose-5P (M00006)
  Pentose phosphate pathway, non-oxidative phase, fructose-6P => ribose-5P (M00007)
  Entner-Doudoroff pathway, glucose-6P => glyceraldehyde-3P + pyruvate (M00008)
  CAM (Crassulacean acid metabolism), dark (M00168)
  Methylcitrate cycle (M00982)
